Oxidative phosphorylation - Halomonas sp. 'Soap Lake #7'
KEGG pathway haso00190
Organism: Halomonas sp. 'Soap Lake #7' (Prokaryotes > Bacteria > other Gammaproteobacteria > Halomonas)
Projected from a reference pathway through KEGG orthologs, so not all of it need apply to this organism.
Only part of this genome's gene assignments is listed here.
Class: Metabolism > Energy metabolism

Reactions:
  Succinate + Quinone => Fumarate + Hydroquinone. Quinone + Succinate <=> Hydroquinone + Fumarate (R02164, EC 1.3.5.1). Catalysed by succinate dehydrogenase flavoprotein subunit: B2G49_03155; succinate dehydrogenase iron-sulfur subunit: sdhB (B2G49_03160); succinate dehydrogenase cytochrome b subunit: B2G49_03145; succinate dehydrogenase membrane anchor subunit: B2G49_03150; succinate dehydrogenase flavoprotein subunit: B2G49_15210; succinate dehydrogenase iron-sulfur subunit: B2G49_15205; succinate dehydrogenase subunit C: B2G49_15200; succinate dehydrogenase subunit D: B2G49_15195.

Other genes on the map:
  B2G49_00285: cytochrome-c oxidase, cbb3-type subunit I [K00404; EC 7.1.1.9]
  B2G49_00280: cytochrome-c oxidase, cbb3-type subunit II [K00405]
  B2G49_00270: cytochrome-c oxidase, cbb3-type subunit III [K00406]
  B2G49_00275: cytochrome-c oxidase [K00407]
  B2G49_05215: ubiquinol-cytochrome c reductase iron-sulfur subunit [K00411; EC 7.1.1.8]
  B2G49_05220: cytochrome b [K00412]
  B2G49_05225: cytochrome c1 [K00413]
  B2G49_08000: cytochrome ubiquinol oxidase subunit I [K00425; EC 7.1.1.7]
  B2G49_16580: cytochrome ubiquinol oxidase subunit I [K00425; EC 7.1.1.7]
  B2G49_07995: cytochrome d ubiquinol oxidase subunit II [K00426; EC 7.1.1.7]
  B2G49_16585: cytochrome d ubiquinol oxidase subunit II [K00426; EC 7.1.1.7]
  B2G49_21775: polyphosphate kinase 1 [K00937; EC 2.7.4.1]
  B2G49_06600: inorganic pyrophosphatase [K01507; EC 3.6.1.1]
  B2G49_18905: F0F1 ATP synthase subunit A [K02108]
  B2G49_18885: F0F1 ATP synthase subunit alpha [K02111; EC 7.1.2.2, 7.2.2.1]
  B2G49_18875: F0F1 ATP synthase subunit beta [K02112; EC 7.1.2.2, 7.2.2.1]
  B2G49_02015: protoheme IX farnesyltransferase [K02257; EC 2.5.1.141]
  B2G49_07885: cytochrome c oxidase assembly protein [K02258]
  B2G49_07860: cytochrome B [K02259; EC 1.17.99.9]
  B2G49_07890: cytochrome c oxidase subunit I [K02274; EC 7.1.1.9]
  B2G49_07895: cytochrome c oxidase subunit II [K02275; EC 7.1.1.9]
  B2G49_09770: cytochrome c oxidase subunit II [K02275; EC 7.1.1.9]
  B2G49_07880: cytochrome c oxidase subunit 3 [K02276; EC 7.1.1.9]
  B2G49_01995: ubiquinol oxidase subunit II [K02297; EC 7.1.1.3]
  B2G49_02000: cytochrome o ubiquinol oxidase subunit I [K02298; EC 7.1.1.3]
  B2G49_04025: FAD-dependent oxidoreductase [K03885; EC 1.6.5.9]
  B2G49_09765: cytochrome c oxidase subunit I [K15408; EC 7.1.1.9]

Modules complete in this genome:
  Fumarate reductase, prokaryotes (M00150)
  Cytochrome c oxidase, cbb3-type (M00156)
  Succinate dehydrogenase, prokaryotes (M00149)
  Cytochrome bc1 complex respiratory unit (M00151)
  Cytochrome c oxidase, prokaryotes (M00155)
  F-type ATPase, prokaryotes and chloroplasts (M00157)
